One subsystem of 29391.22 (emmamglass/ProbioticsAndWomensHealth), a genome-scale metabolic model of Gemella morbillorum: 12 reactions and 14 genes.
The model file names no subsystems; reactions are grouped by the subsystem or pathway that their identifiers have in BiGG, VMH, KEGG or MetaCyc, so a group may be only a fragment of its pathway.
Gene identifiers with a prefix, such as gmo:NCTC11323_01027, appear to be sequence matches in KEGG and can belong to other species.

1. Adenosine Diphosphate Glucose Pyrophosphorylase, EC 2.7.7.27
   Glucose-1-phosphate + ATP -> ADPglucose + PPi  (cytosol)
   Genes: gmo:NCTC11323_01027 or gmo:NCTC11323_01026

2. R06088, EC 3.2.1.20, 3.2.1.26, 3.2.1.48
   Sucrose + H2O <-> ALPHA-D-GLUCOSE + FRUCTOSE  (cytosol)
   Genes: gmo:NCTC11323_00335 or laci:CW733_16145

3. maltose glucohydrolase, EC 3.2.1.20
   H2O + Maltose <-> 2 ALPHA-D-GLUCOSE  (cytosol)
   Genes: laci:CW733_16145

4. Hexokinase, EC 2.7.1.1, 2.7.1.4
   ATP + FRUCTOSE <-> ADP + H+ + 6-O-phosphonato-beta-D-fructofuranose  (cytosol)
   Genes: gmo:NCTC11323_00336

5. 1,4-alpha-D-Glucan:orthophosphate alpha-D-glucosyltransferase, EC 2.4.1.1
   Amylose + Glucose-1-phosphate <-> Starch + Phosphate  (cytosol)
   Genes: gmo:NCTC11323_01255 or gmo:NCTC11323_01024 or gmo:NCTC11323_01254

6. beta-D-Glucose 1-phosphate 1,6-phosphomutase, EC 5.4.2.6
   beta-D-Glucose 1-phosphate <-> beta-D-Glucose 6-phosphate  (cytosol)
   Genes: ttr:Tter_0876 or smiz:4412673_03289

7. D-Glucoside glucohydrolase, EC 3.2.1.21
   D-Glucoside + H2O <-> D-Glucose + ROH  (cytosol)
   Genes: noa:BKM31_32915

8. Cellobiose Glucohydrolase, EC 3.2.1.21
   CELB + H2O <-> 2 beta-D-Glucose  (cytosol)
   Genes: noa:BKM31_32915

9. R06212, EC 2.7.1.69
   Sucrose + Protein N-pros-phosphohistidine <-> 6-Phosphosucrose + Protein histidine  (cytosol)
   Genes: gmo:NCTC11323_00334

10. Beta-Fructofuranosidase, EC 3.2.1.26
   6-Phosphosucrose + H2O <-> D-glucose-6-phosphate + D-Fructose  (cytosol)
   Genes: gmo:NCTC11323_00335

11. rxn11965, EC 2.7.1.69
   TRHL + Protein N-pros-phosphohistidine <-> Trehalose 6-phosphate + Protein histidine  (cytosol)
   Genes: gmo:NCTC11323_00583

12. Protein-N(pai)-phosphohistidine:sugar N(pai)-phosphotransferase, EC 2.7.1.69
   Maltose + Protein N-pros-phosphohistidine <-> maltose-6-phosphate + Protein histidine  (cytosol)
   Genes: gmo:NCTC11323_00583 or gmo:NCTC11323_01252

Genes: gmo:NCTC11323_01027, gmo:NCTC11323_01026, gmo:NCTC11323_00335, laci:CW733_16145, gmo:NCTC11323_01255, gmo:NCTC11323_01024, gmo:NCTC11323_01254, ttr:Tter_0876, smiz:4412673_03289, noa:BKM31_32915, gmo:NCTC11323_00334, gmo:NCTC11323_00336, gmo:NCTC11323_00583, gmo:NCTC11323_01252

Subsystem: Starch and sucrose metabolism